One subsystem of 28037.212 (emmamglass/ProbioticsAndWomensHealth), a genome-scale metabolic model of Streptococcus mitis: 6 reactions and 4 genes.
The model file names no subsystems; reactions are grouped by the subsystem or pathway that their identifiers have in BiGG, VMH, KEGG or MetaCyc, so a group may be only a fragment of its pathway.
Identifiers like spp:SPP_0466 are KEGG genes, often of other species, which seem to stand in for this genome's matching genes.

reaction | equation | compartment | EC | gene rule | PMID
(R,R)-Butane-2,3-diol:NAD+ oxidoreductase | BDOH + NAD <-> ACTN + NADH + H+ | cytosol | 1.1.1.4 | spp:SPP_0466 or smb:smi_0567 | -
Acetoin:NAD+ oxidoreductase | ACTN + NAD <-> DTYL + NADH + H+ | cytosol | 1.1.1.-, 1.1.1.304, 1.1.1.5 | smb:smi_0567 | -
(R)-Acetoin:NAD+ oxidoreductase | (-)-acetoin + NAD <-> DTYL + NADH + H+ | cytosol | 1.1.1.303 | spp:SPP_0466 or smb:smi_0567 | -
(S,S)-Butane-2,3-diol:NAD+ oxidoreductase | (S,S)-2,3-Butanediol + NAD <-> NADH + H+ + ACTN | cytosol | 1.1.1.76 | smb:smi_0567 | -
butanal dehydrogenase | Butanal + NAD + CoA <-> Butyryl-CoA + NADH + H+ | cytosol | 1.2.1.10, 1.2.1.57, 1.2.1.87 | sgw:D7D53_08255 | -
(S)-2-Hydroxy-2-Methyl-3-Oxobutanoate Carboxy-Lyase | H+ + (2S)-2-hydroxy-2-methyl-3-oxobutanoate -> CO2 + (-)-acetoin | cytosol | 4.1.1.5 | snu:SPNA45_00812 | -

Subsystem: Butanoate metabolism